Ubiquinone and other terpenoid-quinone biosynthesis in Mediterraneibacter massiliensis
Subsystem of 1720300.0 (lanl/friendlyNets), a genome-scale metabolic model of Mediterraneibacter massiliensis. It holds 12 reactions and 7 genes.
The model file names no subsystems; reactions are grouped by the subsystem or pathway that their identifiers have in BiGG, VMH, KEGG or MetaCyc, so a group may be only a fragment of its pathway.

- 2-Oxoglutarate + L-Tyrosine <-> L-Glutamate + p-hydroxyphenylpyruvate in the cytosol. L-Tyrosine:2-oxoglutarate aminotransferase (EC 2.6.1.1, 2.6.1.5, 2.6.1.57), encoded by (WP_059066411.1 and WP_082667534.1) or WP_059069201.1 or WP_059069201.1 or WP_059066407.1 or WP_059069201.1 or WP_059069864.1 or WP_059069910.1 or WP_059067639.1.
- Chorismate -> 4-Hydroxybenzoate + Pyruvate in the cytosol. chorismate pyruvate-lyase (4-hydroxybenzoate-forming) (EC 4.1.3.40), no gene assigned.
- 4-Hydroxybenzoate + Farnesylfarnesylgeraniol -> 3-Octaprenyl-4-hydroxybenzoate + PPi + H+ in the cytosol. all-trans-octaprenyl-diphosphate:4-hydroxybenzoate 3-octaprenyltransferase (EC 2.5.1.-, 2.5.1.39), no gene assigned.
- Chorismate -> Isochorismate in the cytosol. Chorismate hydroxymutase (EC 5.4.4.2, 5.4.99.6), no gene assigned.
- Isochorismate + 2-Oxoglutarate + H+ -> CO2 + 2-Succinyl-5-enolpyruvyl-6-hydroxy-3-cyclohexene-1-carboxylate in the cytosol. 2-succinyl-5-enolpyruvyl-6-hydroxy-3-cyclohexene-1-carboxylate synthase (EC 2.2.1.9), no gene assigned.
- 2-Succinyl-5-enolpyruvyl-6-hydroxy-3-cyclohexene-1-carboxylate -> SHCHC + Pyruvate in the cytosol. 2-succinyl-6-hydroxy-2,4-cyclohexadiene-1-carboxylate synthase (EC 4.2.99.20), no gene assigned.
- SHCHC -> H2O + Succinylbenzoate in the cytosol. (1R,6R)-6-hydroxy-2-succinylcyclohexa-2,4-diene-1-carboxylate hydrolyase (2-succinylbenzoate-forming) (EC 4.2.1.113), no gene assigned.
- Succinylbenzoate + ATP + CoA -> PPi + AMP + H+ + Succinylbenzoyl-CoA in the cytosol. O-Succinylbenzoate:CoA ligase (AMP-forming) (EC 6.2.1.26), no gene assigned.
- 2-Octaprenyl-6-methoxyphenol + NADPH + O2 -> H2O + NADP + H+ + 2-Octaprenyl-6-methoxy-1,4-benzoquinone in the cytosol. rxn03396 (EC 1.14.13.-), no gene assigned.
- 2-Octaprenyl-6-methoxy-1,4-benzoquinone + S-Adenosyl-L-methionine -> 2-Octaprenyl-3-methyl-6-methoxy-1,4-benzoquinone + S-Adenosyl-homocysteine + H+ in the cytosol. rxn03397_c0 (EC 2.1.1.201), no gene assigned.
- NADPH + O2 + H+ + 2-Octaprenyl-3-methyl-6-methoxy-1,4-benzoquinone -> H2O + NADP + 2-Octaprenyl-3-methyl-5-hydroxy-6-methoxy-1,4-benzoquinone in the cytosol. 2-Octaprenyl-3-methyl-6-methoxy-1,4-benzoquinone ,NADPH2:oxygen oxidoreductase (EC 1.14.13.-), no gene assigned.
- 2-Octaprenyl-3-methyl-5-hydroxy-6-methoxy-1,4-benzoquinone + S-Adenosyl-L-methionine -> S-Adenosyl-homocysteine + H+ + Ubiquinone-8 in the cytosol. 3-demethylubiquinone-9 3-o-methyltransferase (EC 2.1.1.64), no gene assigned.

Genes: WP_059066411.1, WP_082667534.1, WP_059069201.1, WP_059066407.1, WP_059069864.1, WP_059069910.1, WP_059067639.1